AGORA 1.03 Gordonia rubripertincta NBRC 101908: Butanoate metabolism
Organism: Gordonia rubripertincta NBRC 101908
11 reactions and 54 genes.

1. acyl-CoA dehydrogenase (hexanoyl-CoA), EC 1.3.1.44
   H+ + trans-Hex-2-enoyl-CoA + NADH <=> Hexanoyl-CoA (n-C6:0CoA) + NAD+  (cytosol)
   Genes: g.23931.CDS.744 or g.23931.CDS.2657 or g.23931.CDS.4209 or g.23931.CDS.1512 or g.23931.CDS.1191 or g.23931.CDS.1486 or g.23931.CDS.953 or g.23931.CDS.2280 or g.23931.CDS.4304 or g.23931.CDS.1753 or g.23931.CDS.4357

2. R R butanediol dehydrogenase, EC 1.1.1.4
   R R 2 3 Butanediol + NAD+ <=> (R)-Acetoin + H+ + NADH  (cytosol)
   Genes: g.23931.CDS.676

3. glutaryl-CoA dehydrogenase
   FAD + glutaryl-CoA(5-) + H+ => crotonoyl-CoA(4-) + CO2 + FADH2  (cytosol)
   Genes: g.23931.CDS.2595

4. acyl-CoA dehydrogenase (butanoyl-CoA), EC 1.3.1.44, 1.3.1.9, 1.3.99.2
   crotonoyl-CoA(4-) + H+ + NADH <=> Butanoyl-CoA + NAD+  (cytosol)
   Genes: (g.23931.CDS.4304 or g.23931.CDS.4357 or g.23931.CDS.1753 or g.23931.CDS.953 or g.23931.CDS.1486 or g.23931.CDS.2280 or g.23931.CDS.1191 or g.23931.CDS.4209 or g.23931.CDS.1512 or g.23931.CDS.2657 or g.23931.CDS.744) or (g.23931.CDS.3995 or g.23931.CDS.3788 or g.23931.CDS.3398 or g.23931.CDS.4352 or g.23931.CDS.1176 or g.23931.CDS.3305 or g.23931.CDS.1672 or g.23931.CDS.3249 or g.23931.CDS.1474 or g.23931.CDS.1463 or g.23931.CDS.4175 or g.23931.CDS.3944 or g.23931.CDS.3044 or g.23931.CDS.2991 or g.23931.CDS.2527 or g.23931.CDS.634 or g.23931.CDS.3724 or g.23931.CDS.3638 or g.23931.CDS.1701 or g.23931.CDS.3715 or g.23931.CDS.719 or g.23931.CDS.3576 or g.23931.CDS.3008 or g.23931.CDS.4578 or g.23931.CDS.3568 or g.23931.CDS.2114)

5. acyl-CoA dehydrogenase (butanoyl-CoA)
   Butanoyl-CoA + FAD => crotonoyl-CoA(4-) + FADH2  (cytosol)
   Genes: (g.23931.CDS.3858 or g.23931.CDS.4588 or g.23931.CDS.2249) or (g.23931.CDS.611 or g.23931.CDS.49 or g.23931.CDS.788 or g.23931.CDS.2355)

6. Hydroxymethylglutaryl-CoA lyase, EC 4.1.3.4
   Hydroxymethylglutaryl-CoA => acetoacetate + Acetyl-CoA  (cytosol)
   Genes: g.23931.CDS.4623 or g.23931.CDS.1800 or g.23931.CDS.325 or g.23931.CDS.4188

7. acetoacetyl-CoA reductase reversible
   Acetoacetyl-CoA + H+ + NADPH => (S)-3-hydroxybutanoyl-CoA(4-) + NADP+  (cytosol)
   Genes: (g.23931.CDS.4507 or g.23931.CDS.2597) or (g.23931.CDS.2597 or g.23931.CDS.4507)

8. (S)-3-Hydroxybutanoyl-coa[c] 3-epimerase
   (S)-3-hydroxybutanoyl-CoA(4-) <=> (R)-3-hydroxybutanoyl-CoA(4-)  (cytosol)
   Genes: g.23931.CDS.1809 or g.23931.CDS.1809

9. (S,S)-Butane-2,3-diol:NAD+ oxidoreductase
   (S,S)-2,3-Butanediol + NAD+ <=> (S)-Acetoin + H+ + NADH  (cytosol)
   Genes: g.23931.CDS.676

10. succinate-semialdehyde dehydrogenase (NAD), reversible
   H2O + NAD+ + Succinic semialdehyde <=> 2 H+ + NADH + Succinate  (cytosol)
   Genes: g.23931.CDS.3362

11. succinate-semialdehyde dehydrogenase (NADP), reversible
   H2O + NADP+ + Succinic semialdehyde <=> 2 H+ + NADPH + Succinate  (cytosol)
   Genes: g.23931.CDS.3362

Genes: g.23931.CDS.1809, g.23931.CDS.4304, g.23931.CDS.4357, g.23931.CDS.1753, g.23931.CDS.953, g.23931.CDS.1486, g.23931.CDS.2280, g.23931.CDS.1191, g.23931.CDS.4209, g.23931.CDS.1512, g.23931.CDS.2657, g.23931.CDS.744, g.23931.CDS.3995, g.23931.CDS.3788, g.23931.CDS.3398, g.23931.CDS.4352, g.23931.CDS.1176, g.23931.CDS.3305, g.23931.CDS.1672, g.23931.CDS.3249, g.23931.CDS.1474, g.23931.CDS.1463, g.23931.CDS.4175, g.23931.CDS.3944, g.23931.CDS.3044, g.23931.CDS.2991, g.23931.CDS.2527, g.23931.CDS.634, g.23931.CDS.3724, g.23931.CDS.3638, g.23931.CDS.1701, g.23931.CDS.3715, g.23931.CDS.719, g.23931.CDS.3576, g.23931.CDS.3008, g.23931.CDS.4578, g.23931.CDS.3568, g.23931.CDS.2114, g.23931.CDS.3858, g.23931.CDS.4588, g.23931.CDS.2249, g.23931.CDS.611, g.23931.CDS.49, g.23931.CDS.788, g.23931.CDS.2355, g.23931.CDS.676, g.23931.CDS.2595, g.23931.CDS.4623, g.23931.CDS.1800, g.23931.CDS.325, g.23931.CDS.4188, g.23931.CDS.4507, g.23931.CDS.2597, g.23931.CDS.3362